bin29.mdl (vicru93/Community-scale-metabolic-modelling-in-AD): Transport, Inner Membrane
Organism: an organism or community that the file does not name
14 reactions and 19 genes.
The model file names no subsystems; reactions are grouped by the subsystem or pathway that their identifiers have in BiGG, VMH, KEGG or MetaCyc, so a group may be only a fragment of its pathway.

1. oligopeptide-transporting ATPase (rxn05539_c0), EC 3.6.3.23
   H2O [cytosol] + ATP [cytosol] + Cys-Gly [extracellular space] => ADP [cytosol] + Phosphate [cytosol] + H+ [cytosol] + Cys-Gly [cytosol]
   Genes: bin29.fa_assembly.RAST.CDS.1229_mRNA and bin29.fa_assembly.RAST.CDS.1229

2. melibiose transport in via symport (rxn05612_c0)
   H+ [extracellular space] + Melibiose [extracellular space] <=> H+ [cytosol] + Melibiose [cytosol]
   Genes: bin29.fa_assembly.RAST.CDS.626 and bin29.fa_assembly.RAST.CDS.626_mRNA

3. allantoin transport in via proton symport (rxn05682_c0)
   H+ [extracellular space] + Allantoin [extracellular space] <=> H+ [cytosol] + Allantoin [cytosol]
   Genes: bin29.fa_assembly.RAST.CDS.1839 and bin29.fa_assembly.RAST.CDS.1839_mRNA

4. L-arabinose transport via ABC system (rxn05173_c0)
   H2O [cytosol] + ATP [cytosol] + L-Arabinose [extracellular space] => ADP [cytosol] + Phosphate [cytosol] + H+ [cytosol] + L-Arabinose [cytosol]
   Genes: bin29.fa_assembly.RAST.CDS.1950_mRNA and bin29.fa_assembly.RAST.CDS.1948 and bin29.fa_assembly.RAST.CDS.1949_mRNA and bin29.fa_assembly.RAST.CDS.1949 and bin29.fa_assembly.RAST.CDS.1950 and bin29.fa_assembly.RAST.CDS.1948_mRNA

5. cytosine transport in via proton symport (rxn05527_c0)
   H+ [extracellular space] + Cytosine [extracellular space] <=> H+ [cytosol] + Cytosine [cytosol]
   Genes: bin29.fa_assembly.RAST.CDS.1839 and bin29.fa_assembly.RAST.CDS.1839_mRNA

6. formate transport in via proton symport (rxn05559_c0)
   Formate [extracellular space] + H+ [extracellular space] <=> Formate [cytosol] + H+ [cytosol]
   Genes: bin29.fa_assembly.RAST.CDS.3167 and bin29.fa_assembly.RAST.CDS.3167_mRNA

7. Adenosylcobalamin transport via ABC system (periplasm) (rxn08070_c0), EC 3.6.3.33
   H2O [cytosol] + ATP [cytosol] + Calomide [extracellular space] => ADP [cytosol] + Phosphate [cytosol] + H+ [cytosol] + Calomide [cytosol]
   Genes: bin29.fa_assembly.RAST.CDS.2245 and bin29.fa_assembly.RAST.CDS.2246

8. Cob(1)alamin transport via ABC system (periplasm) (rxn08192_c0), EC 3.6.3.33
   H2O [cytosol] + ATP [cytosol] + Cbl [extracellular space] => ADP [cytosol] + Phosphate [cytosol] + H+ [cytosol] + Cbl [cytosol]
   Genes: bin29.fa_assembly.RAST.CDS.2245 and bin29.fa_assembly.RAST.CDS.2246

9. maltohexaose transport via ABC system (periplasm) (rxn08869_c0)
   H2O [cytosol] + ATP [cytosol] + Maltohexaose [extracellular space] => ADP [cytosol] + Phosphate [cytosol] + H+ [cytosol] + Maltohexaose [cytosol]
   Genes: bin29.fa_assembly.RAST.CDS.1799 and bin29.fa_assembly.RAST.CDS.1799_mRNA

10. Na+/Propionate symporter (periplasm) (rxn09171_c0)
   Propionate [extracellular space] + Na+ [extracellular space] <=> Propionate [cytosol] + Na+ [cytosol]
   Genes: bin29.fa_assembly.RAST.CDS.2674

11. acetate reversible transport via proton symport (rxn05488_c0), EC 2.A.1.13.-
   Acetate [extracellular space] + H+ [extracellular space] <=> Acetate [cytosol] + H+ [cytosol]

12. CO2 transporter via diffusion (rxn05467_c0)
   CO2 [extracellular space] <=> CO2 [cytosol]

13. hydrogen transport via diffusion (extracellular to periplasm) (rxn08691_c0)
   H2 [cytosol] <=> H2 [extracellular space]

14. h2s transport (periplasm) (rxn08689_c0)
   H2S [cytosol] <=> H2S [extracellular space]